# 2-Oxocarboxylic acid metabolism - Thalassotalea sp. PS06
KEGG pathway thap01210
Organism: Thalassotalea sp. PS06 (Prokaryotes > Bacteria > other Gammaproteobacteria > Thalassotalea)
The steps and any description are KEGG's general ones. This genome's genes are matched to them by orthology.
Class: Pathway map

2-Oxocarboxylic acids, also called 2-oxo acids and alpha-keto acids, are the most elementary set of metabolites that includes pyruvate (2-oxopropanoate), 2-oxobutanoate, oxaloacetate (2-oxosuccinate) and 2-oxoglutarate. This diagram illustrates the architecture of chain extension and modification reaction modules for 2-oxocarboxylic acids. The chain extension module RM001 is a tricarboxylic pathway where acetyl-CoA derived carbon is used to extend the chain length by one. The chain modification modules RM002 (including RM032) and RM033, together with a reductive amination step (RC00006 or RC00036), generate basic and branched-chain amino acids, respectively. The modification module RM030 is used in the biosynthesis of glucosinolates, a class of plant secondary metabolites, for conversion to oxime followed by addition of thio-glucose moiety. Furthermore, the chain extension from 2-oxoadipate to 2-oxosuberate is followed by coenzyme B biosynthesis in methonogenic archaea.

Valine/isoleucine biosynthesis, pyruvate => valine / 2-oxobutanoate => isoleucine (module M00019, complete in this genome)
Step 1: Pyruvate => (S)-2-Acetolactate. (S)-2-Acetolactate + CO2 <=> 2 Pyruvate (R00226, EC 2.2.1.6). Catalysed by acetolactate synthase I/II/III large subunit: FNC98_05775, FNC98_08965, FNC98_15805; acetolactate synthase I/III small subunit: ilvN (FNC98_05770); acetolactate synthase II small subunit: ilvM (FNC98_15800).
Step 2: (S)-2-Acetolactate <=> 3-Hydroxy-3-methyl-2-oxobutanoic acid (R05071, EC 1.1.1.86). Catalysed by ketol-acid reductoisomerase: ilvC (FNC98_15820).
Step 3: 3-Hydroxy-3-methyl-2-oxobutanoic acid => (R)-2,3-Dihydroxy-3-methylbutanoate. (R)-2,3-Dihydroxy-3-methylbutanoate + NADP+ <=> 3-Hydroxy-3-methyl-2-oxobutanoic acid + NADPH + H+ (R04440, EC 1.1.1.86). Catalysed by ketol-acid reductoisomerase: ilvC.
  Alternative to steps 2-3: (S)-2-Acetolactate => (R)-2,3-Dihydroxy-3-methylbutanoate. (R)-2,3-Dihydroxy-3-methylbutanoate + NADP+ <=> (S)-2-Acetolactate + NADPH + H+ (R04439, EC 1.1.1.86). Catalysed by ketol-acid reductoisomerase: ilvC.
Step 4: (R)-2,3-Dihydroxy-3-methylbutanoate => 3-Methyl-2-oxobutanoic acid. (R)-2,3-Dihydroxy-3-methylbutanoate <=> 3-Methyl-2-oxobutanoic acid + H2O (R04441, EC 4.2.1.9). Catalysed by dihydroxy-acid dehydratase: ilvD (FNC98_15790).
Step 5: 3-Methyl-2-oxobutanoic acid <=> L-Valine. L-Valine + 2-Oxoglutarate <=> 3-Methyl-2-oxobutanoic acid + L-Glutamate (R01214, EC 2.6.1.42). Catalysed by branched-chain amino acid aminotransferase: FNC98_15795, FNC98_16130.
Step 6: New starting compound: 2-Oxobutanoate => (S)-2-Aceto-2-hydroxybutanoate. Pyruvate + 2-Oxobutanoate <=> (S)-2-Aceto-2-hydroxybutanoate + CO2 (R08648, EC 2.2.1.6). Catalysed by acetolactate synthase I/II/III large subunit: FNC98_05775, FNC98_08965, FNC98_15805; acetolactate synthase I/III small subunit: ilvN; acetolactate synthase II small subunit: ilvM.
Step 7: (S)-2-Aceto-2-hydroxybutanoate <=> (R)-3-Hydroxy-3-methyl-2-oxopentanoate (R05069, EC 1.1.1.86). Catalysed by ketol-acid reductoisomerase: ilvC.
Step 8: (R)-3-Hydroxy-3-methyl-2-oxopentanoate => (R)-2,3-Dihydroxy-3-methylpentanoate. (R)-2,3-Dihydroxy-3-methylpentanoate + NADP+ <=> (R)-3-Hydroxy-3-methyl-2-oxopentanoate + NADPH + H+ (R05068, EC 1.1.1.86). Catalysed by ketol-acid reductoisomerase: ilvC.
Step 9: (R)-2,3-Dihydroxy-3-methylpentanoate => (S)-3-Methyl-2-oxopentanoic acid. (R)-2,3-Dihydroxy-3-methylpentanoate <=> (S)-3-Methyl-2-oxopentanoic acid + H2O (R05070, EC 4.2.1.9). Catalysed by dihydroxy-acid dehydratase: ilvD.
Step 10: (S)-3-Methyl-2-oxopentanoic acid <=> L-Isoleucine. L-Isoleucine + 2-Oxoglutarate <=> (S)-3-Methyl-2-oxopentanoic acid + L-Glutamate (R02199, EC 2.6.1.42). Catalysed by branched-chain amino acid aminotransferase: FNC98_15795, FNC98_16130.

Citrate cycle, first carbon oxidation, oxaloacetate => 2-oxoglutarate (module M00010, complete in this genome)
Step 1: Oxaloacetate + Acetyl-CoA => Citrate. Citrate + CoA <=> Acetyl-CoA + H2O + Oxaloacetate (R00351, EC 2.3.3.1, 2.3.3.5). Catalysed by citrate synthase: FNC98_09290; 2-methylcitrate synthase: prpC (FNC98_07255).
Step 2: Citrate => Isocitrate. Citrate <=> cis-Aconitate + H2O (R01325, EC 4.2.1.3). Catalysed by aconitate hydratase 2 / 2-methylisocitrate dehydratase: acnB (FNC98_02820); aconitate hydratase A / 2-methylisocitrate dehydratase: acnA (FNC98_04110). Then: Isocitrate <=> cis-Aconitate + H2O (R01900, EC 4.2.1.3). Catalysed by aconitate hydratase 2 / 2-methylisocitrate dehydratase: acnB; aconitate hydratase A / 2-methylisocitrate dehydratase: acnA. Alternatively: Citrate <=> Isocitrate (R01324, EC 4.2.1.3). Catalysed by aconitate hydratase 2 / 2-methylisocitrate dehydratase: acnB; aconitate hydratase A / 2-methylisocitrate dehydratase: acnA.
Step 3: Isocitrate => 2-Oxoglutarate. Isocitrate + NADP+ <=> Oxalosuccinate + NADPH + H+ (R01899, EC 1.1.1.42). Catalysed by isocitrate dehydrogenase: FNC98_07910. Then: Oxalosuccinate <=> 2-Oxoglutarate + CO2 (R00268, EC 1.1.1.42). Catalysed by isocitrate dehydrogenase: FNC98_07910. Alternatively: Isocitrate + NADP+ <=> 2-Oxoglutarate + CO2 + NADPH + H+ (R00267, EC 1.1.1.42). Catalysed by isocitrate dehydrogenase: FNC98_07910. Alternatively: Isocitrate + NAD+ <=> 2-Oxoglutarate + CO2 + NADH + H+ (R00709, EC 1.1.1.41). Catalysed by isocitrate dehydrogenase (NAD+): FNC98_10420.

Ornithine biosynthesis, glutamate => ornithine (module M00028, complete in this genome)
Step 1: L-Glutamate => N-Acetyl-L-glutamate. Acetyl-CoA + L-Glutamate <=> CoA + N-Acetyl-L-glutamate (R00259, EC 2.3.1.1). Catalysed by argininosuccinate lyase / amino-acid N-acetyltransferase: argH (FNC98_01055).
Step 2: N-Acetyl-L-glutamate => N-Acetyl-L-glutamate 5-phosphate. ATP + N-Acetyl-L-glutamate <=> ADP + N-Acetyl-L-glutamate 5-phosphate (R02649, EC 2.7.2.8). Catalysed by acetylglutamate kinase: argB (FNC98_01040).
Step 3: N-Acetyl-L-glutamate 5-phosphate => N-Acetyl-L-glutamate 5-semialdehyde. N-Acetyl-L-glutamate 5-semialdehyde + Orthophosphate + NADP+ <=> N-Acetyl-L-glutamate 5-phosphate + NADPH + H+ (R03443, EC 1.2.1.38). Catalysed by N-acetyl-gamma-glutamyl-phosphate reductase: argC (FNC98_01035).
Step 4: N-Acetyl-L-glutamate 5-semialdehyde => N-Acetylornithine. N-Acetylornithine + 2-Oxoglutarate <=> N-Acetyl-L-glutamate 5-semialdehyde + L-Glutamate (R02283, EC 2.6.1.11). Catalysed by acetylornithine/N-succinyldiaminopimelate aminotransferase: FNC98_14585.
Step 5: N-Acetylornithine => L-Ornithine. N-Acetylornithine + H2O <=> Acetate + L-Ornithine (R00669, EC 3.5.1.16). Catalysed by acetylornithine deacetylase: argE (FNC98_01030).

Leucine biosynthesis, 2-oxoisovalerate => 2-oxoisocaproate (module M00432, complete in this genome)
Step 1: 3-Methyl-2-oxobutanoic acid + Acetyl-CoA => alpha-Isopropylmalate. alpha-Isopropylmalate + CoA <=> Acetyl-CoA + 3-Methyl-2-oxobutanoic acid + H2O (R01213, EC 2.3.3.13). Catalysed by 2-isopropylmalate synthase: leuA (FNC98_13540).
Step 2: alpha-Isopropylmalate => (2R,3S)-3-Isopropylmalate. alpha-Isopropylmalate <=> 2-Isopropylmaleate + H2O (R03968, EC 4.2.1.33). Catalysed by 3-isopropylmalate/(R)-2-methylmalate dehydratase large subunit: leuC (FNC98_13550); 3-isopropylmalate/(R)-2-methylmalate dehydratase small subunit: leuD (FNC98_13555). Then: (2R,3S)-3-Isopropylmalate <=> 2-Isopropylmaleate + H2O (R04001, EC 4.2.1.33). Catalysed by 3-isopropylmalate/(R)-2-methylmalate dehydratase large subunit: leuC; 3-isopropylmalate/(R)-2-methylmalate dehydratase small subunit: leuD.
Step 3: (2R,3S)-3-Isopropylmalate => 4-Methyl-2-oxopentanoate. (2R,3S)-3-Isopropylmalate + NAD+ <=> (2S)-2-Isopropyl-3-oxosuccinate + NADH + H+ (R04426, EC 1.1.1.85). Catalysed by 3-isopropylmalate dehydrogenase: leuB (FNC98_13545). Then: 4-Methyl-2-oxopentanoate + CO2 <=> (2S)-2-Isopropyl-3-oxosuccinate (R01652). Non-enzymatic.

Isoleucine biosynthesis, pyruvate => 2-oxobutanoate (module M00535, partly present)
Step 1: Pyruvate => (R)-2-Methylmalate. Reaction R07399. No gene is listed for this step.
Step 2: (R)-2-Methylmalate => 2-Methylmaleate. (R)-2-Methylmalate <=> 2-Methylmaleate + H2O (R03896, EC 4.2.1.35). Catalysed by 3-isopropylmalate/(R)-2-methylmalate dehydratase large subunit: leuC; 3-isopropylmalate/(R)-2-methylmalate dehydratase small subunit: leuD.
Step 3: 2-Methylmaleate => D-erythro-3-Methylmalate. 2-Methylmaleate + H2O <=> D-erythro-3-Methylmalate (R03898, EC 4.2.1.35). Catalysed by 3-isopropylmalate/(R)-2-methylmalate dehydratase large subunit: leuC; 3-isopropylmalate/(R)-2-methylmalate dehydratase small subunit: leuD.
Step 4: D-erythro-3-Methylmalate => 2-Oxobutanoate. 2-Oxobutanoate + CO2 + NADH + H+ <=> D-erythro-3-Methylmalate + NAD+ (R00994, EC 1.1.1.85). Catalysed by 3-isopropylmalate dehydrogenase: leuB.

Further reactions
  L-Aspartate => 4-Phospho-L-aspartate. ATP + L-Aspartate <=> ADP + 4-Phospho-L-aspartate (R00480, EC 2.7.2.4). Catalysed by aspartate kinase: FNC98_04510, lysC (FNC98_08735).
  4-Phospho-L-aspartate => L-Aspartate 4-semialdehyde. L-Aspartate 4-semialdehyde + Orthophosphate + NADP+ <=> 4-Phospho-L-aspartate + NADPH + H+ (R02291, EC 1.2.1.11). Catalysed by aspartate-semialdehyde dehydrogenase: FNC98_11155.
  2-Oxoglutarate <=> L-Glutamate. L-Alanine + 2-Oxoglutarate <=> Pyruvate + L-Glutamate (R00258, EC 2.6.1.2). Catalysed by alanine-synthesizing transaminase: FNC98_05825.
  Links 2-Oxoglutarate + L-Phenylalanine and L-Glutamate + Phenylpyruvate. L-Phenylalanine + 2-Oxoglutarate <=> Phenylpyruvate + L-Glutamate (R00694, EC 2.6.1.1). Catalysed by aspartate aminotransferase: FNC98_16135.
  Links 2-Oxoglutarate + L-Tyrosine and L-Glutamate + 3-(4-Hydroxyphenyl)pyruvate. L-Tyrosine + 2-Oxoglutarate <=> 3-(4-Hydroxyphenyl)pyruvate + L-Glutamate (R00734, EC 2.6.1.1). Catalysed by aspartate aminotransferase: FNC98_16135.
  2-Oxoglutarate => Succinyl-CoA. 2 Reduced ferredoxin + Succinyl-CoA + CO2 + 2 H+ <=> 2 Oxidized ferredoxin + 2-Oxoglutarate + CoA (R01197, EC 1.2.7.11, 1.2.7.3). Catalysed by 2-oxoglutarate/2-oxoacid ferredoxin oxidoreductase subunit alpha: FNC98_07415; 2-oxoglutarate/2-oxoacid ferredoxin oxidoreductase subunit beta: FNC98_07410.
  2-Oxoglutarate => Succinyl-CoA. 2-Oxoglutarate + CoA + NAD+ <=> Succinyl-CoA + CO2 + NADH + H+ (R08549, EC 1.2.1.105). Catalysed by 2-oxoglutarate dehydrogenase E1 component: FNC98_09265; dihydrolipoyl dehydrogenase: lpdA (FNC98_02795); 2-oxoglutarate dehydrogenase E2 component (dihydrolipoamide succinyltransferase): odhB (FNC98_09260).
  2-Oxoadipate => Glutaryl-CoA. 2-Oxoadipate + CoA + NAD+ <=> Glutaryl-CoA + CO2 + NADH + H+ (R01933, EC 1.2.1.-). Catalysed by dihydrolipoyl dehydrogenase: lpdA; 2-oxoglutarate dehydrogenase E2 component (dihydrolipoamide succinyltransferase): odhB.
  Pyruvate => Acetyl-CoA. Pyruvate + CoA + NAD+ <=> Acetyl-CoA + CO2 + NADH + H+ (R00209, EC 1.2.1.104). Catalysed by pyruvate dehydrogenase E1 component: aceE (FNC98_02785); dihydrolipoyl dehydrogenase: lpdA; pyruvate dehydrogenase E2 component (dihydrolipoyllysine-residue acetyltransferase): aceF (FNC98_02790).
  Pyruvate => Acetyl-CoA. 2 Reduced ferredoxin + Acetyl-CoA + CO2 + 2 H+ <=> 2 Oxidized ferredoxin + Pyruvate + CoA (R01196, EC 1.2.7.11). Catalysed by 2-oxoglutarate/2-oxoacid ferredoxin oxidoreductase subunit alpha: FNC98_07415; 2-oxoglutarate/2-oxoacid ferredoxin oxidoreductase subunit beta: FNC98_07410.
  3-Methyl-2-oxobutanoic acid => 2-Methylpropanoyl-CoA. 3-Methyl-2-oxobutanoic acid + CoA + NAD+ <=> 2-Methylpropanoyl-CoA + CO2 + NADH + H+ (R01210, EC 1.2.1.25). Catalysed by 2-oxoisovalerate dehydrogenase E1 component subunit alpha: FNC98_06915; 2-oxoisovalerate dehydrogenase E1 component subunit beta: FNC98_06920; dihydrolipoyl dehydrogenase: lpdA; 2-oxoisovalerate dehydrogenase E2 component (dihydrolipoyl transacylase): FNC98_06925.
  2-Oxobutanoate <=> (S)-2-Aminobutanoate. (S)-2-Aminobutanoate + 2-Oxoglutarate <=> 2-Oxobutanoate + L-Glutamate (R10991, EC 2.6.1.42). Catalysed by branched-chain amino acid aminotransferase: FNC98_15795, FNC98_16130.
  (S)-3-Methyl-2-oxopentanoic acid => (S)-2-Methylbutanoyl-CoA. (S)-3-Methyl-2-oxopentanoic acid + CoA + NAD+ <=> (S)-2-Methylbutanoyl-CoA + CO2 + NADH + H+ (R03171, EC 1.2.1.25). Catalysed by 2-oxoisovalerate dehydrogenase E1 component subunit alpha: FNC98_06915; 2-oxoisovalerate dehydrogenase E1 component subunit beta: FNC98_06920; dihydrolipoyl dehydrogenase: lpdA; 2-oxoisovalerate dehydrogenase E2 component (dihydrolipoyl transacylase): FNC98_06925.
  Oxaloacetate <=> L-Aspartate. L-Aspartate + 2-Oxoglutarate <=> Oxaloacetate + L-Glutamate (R00355, EC 2.6.1.1). Catalysed by aspartate aminotransferase: FNC98_16135.
  alpha-Isopropylmalate => (2R,3S)-3-Isopropylmalate. (2R,3S)-3-Isopropylmalate <=> alpha-Isopropylmalate (R10170, EC 4.2.1.33). Catalysed by 3-isopropylmalate/(R)-2-methylmalate dehydratase large subunit: leuC; 3-isopropylmalate/(R)-2-methylmalate dehydratase small subunit: leuD.
  (2R,3S)-3-Isopropylmalate => 4-Methyl-2-oxopentanoate. (2R,3S)-3-Isopropylmalate + NAD+ <=> 4-Methyl-2-oxopentanoate + CO2 + NADH + H+ (R10052, EC 1.1.1.85). Catalysed by 3-isopropylmalate dehydrogenase: leuB.
  4-Methyl-2-oxopentanoate <=> L-Leucine. L-Leucine + 2-Oxoglutarate <=> 4-Methyl-2-oxopentanoate + L-Glutamate (R01090, EC 2.6.1.42). Catalysed by branched-chain amino acid aminotransferase: FNC98_15795, FNC98_16130.
  4-Methyl-2-oxopentanoate => 3-Methylbutanoyl-CoA. 4-Methyl-2-oxopentanoate + CoA + NAD+ <=> 3-Methylbutanoyl-CoA + CO2 + NADH + H+ (R01651, EC 1.2.1.25). Catalysed by 2-oxoisovalerate dehydrogenase E1 component subunit alpha: FNC98_06915; 2-oxoisovalerate dehydrogenase E1 component subunit beta: FNC98_06920; dihydrolipoyl dehydrogenase: lpdA; 2-oxoisovalerate dehydrogenase E2 component (dihydrolipoyl transacylase): FNC98_06925.
  2-(2'-Methylthio)ethylmalic acid <=> 3-(2'-Methylthio)ethylmalic acid (R08620, EC 4.2.1.170). Catalysed by 3-isopropylmalate/(R)-2-methylmalate dehydratase large subunit: leuC.
  Links 2-Oxo-5-methylthiopentanoic acid and Homomethionine. 2-Oxo-5-methylthiopentanoic acid + L-Amino acid <=> Homomethionine + 2-Oxo acid (R08622, EC 2.6.1.-). Catalysed by branched-chain amino acid aminotransferase: FNC98_15795, FNC98_16130.
  2-(3'-Methylthio)propylmalic acid <=> 3-(3'-Methylthio)propylmalic acid (R08624, EC 4.2.1.170). Catalysed by 3-isopropylmalate/(R)-2-methylmalate dehydratase large subunit: leuC.
  Links 2-Oxo-6-methylthiohexanoic acid and Dihomomethionine. 2-Oxo-6-methylthiohexanoic acid + L-Amino acid <=> Dihomomethionine + 2-Oxo acid (R08626, EC 2.6.1.-). Catalysed by branched-chain amino acid aminotransferase: FNC98_15795, FNC98_16130.
  2-(4'-Methylthio)butylmalic acid <=> 3-(4'-Methylthio)butylmalic acid (R08628, EC 4.2.1.170). Catalysed by 3-isopropylmalate/(R)-2-methylmalate dehydratase large subunit: leuC.
  2-(5'-Methylthio)pentylmalic acid <=> 3-(5'-Methylthio)pentylmalic acid (R08634, EC 4.2.1.170). Catalysed by 3-isopropylmalate/(R)-2-methylmalate dehydratase large subunit: leuC.
  2-(6'-Methylthio)hexylmalic acid <=> 3-(6'-Methylthio)hexylmalic acid (R08641, EC 4.2.1.170). Catalysed by 3-isopropylmalate/(R)-2-methylmalate dehydratase large subunit: leuC.
  2-(7'-Methylthio)heptylmalic acid <=> 3-(7'-Methylthio)heptylmalic acid (R08645, EC 4.2.1.170). Catalysed by 3-isopropylmalate/(R)-2-methylmalate dehydratase large subunit: leuC.

Modules complete in this genome
  Valine/isoleucine biosynthesis, pyruvate => valine / 2-oxobutanoate => isoleucine (M00019)
  Ornithine biosynthesis, glutamate => ornithine (M00028)
  Citrate cycle, first carbon oxidation, oxaloacetate => 2-oxoglutarate (M00010)
  Citrate cycle, second carbon oxidation, 2-oxoglutarate => oxaloacetate (M00011)
  Leucine biosynthesis, 2-oxoisovalerate => 2-oxoisocaproate (M00432)
  Pyruvate oxidation, pyruvate => acetyl-CoA (M00307)
